One subsystem of AGORA2 Yersinia pseudotuberculosis PB1, a genome-scale metabolic model of Yersinia pseudotuberculosis PB1, version 2.01: 24 reactions and 32 genes.

1. aspartate kinase, irreversible
   L-aspartate + ATP => 4-Phospho-L-aspartate + ADP  (cytosol)
   Genes: 502801.6.121.peg or 502801.6.4160.peg or 502801.6.661.peg

2. aspartate-semialdehyde dehydrogenase, EC 1.2.1.11
   L-Aspartate 4-semialdehyde + NADP+ + phosphate <=> 4-Phospho-L-aspartate + H+ + NADPH  (cytosol)
   Genes: 502801.6.4324_2.peg

3. choline dehydrogenase, EC 1.1.1.-, 1.1.1.1
   Choline + NAD+ => betaine aldehyde + H+ + NADH  (cytosol)
   Genes: BZ16_RS03510 or (EL213_RS01195 [WP_011193221.1] or BZ16_RS07915 or EL213_RS07395 [WP_024063275.1])

4. betaine-aldehyde dehydrogenase, EC 1.2.1.8
   betaine aldehyde + H2O + NAD+ => glycine betaine + 2 H+ + NADH  (cytosol)
   Genes: BZ16_RS03515

5. betaine-aldehyde dehydrogenase, EC 1.2.1.8
   betaine aldehyde + H2O + NADP+ => glycine betaine + 2 H+ + NADPH  (cytosol)
   Genes: BZ16_RS03515

6. homoserine dehydrogenase (NADH), EC 1.1.1.3
   L-homoserine + NAD+ <=> L-Aspartate 4-semialdehyde + H+ + NADH  (cytosol)
   Genes: 502801.6.121_1.peg or 502801.6.661_1.peg

7. homoserine dehydrogenase (NADPH), EC 1.1.1.3
   L-homoserine + NADP+ <=> L-Aspartate 4-semialdehyde + H+ + NADPH  (cytosol)
   Genes: 502801.6.121.peg or 502801.6.661.peg

8. homoserine kinase, EC 2.7.1.39
   ATP + L-homoserine => ADP + H+ + O-phosphonato-L-homoserine(2-)  (cytosol)
   Genes: 502801.6.662_6.peg

9. Threonine Synthase, EC 4.2.3.1
   H2O + O-phosphonato-L-homoserine(2-) => phosphate + L-threonine  (cytosol)
   Genes: 502801.6.663.peg

10. Threonine aldolase
   L-threonine => Acetaldehyde + Glycine  (cytosol)
   Genes: 502801.6.1599.peg

11. glycine-cleavage complex, EC 1.4.4.2
   Glycine + H+ + Lipoylprotein => S-Aminomethyldihydrolipoylprotein + CO2  (cytosol)
   Genes: BZ16_RS13635

12. glycine cleavage complex, EC 2.1.2.10
   S-Aminomethyldihydrolipoylprotein + 5,6,7,8-Tetrahydrofolate => Dihydrolipolprotein + 5,10-Methylenetetrahydrofolate + Ammonium  (cytosol)
   Genes: (BZ16_RS13640 and BZ16_RS13645) or (purN [WP_002209778.1] or BZ16_RS11550)

13. glycine-cleavage complex, EC 1.8.1.4
   Dihydrolipolprotein + NAD+ => H+ + Lipoylprotein + NADH  (cytosol)
   Genes: BZ16_RS18705 or (BZ16_RS13635 and BZ16_RS13640) or (BZ16_RS13640 and unknown genes

14. glycine C-acetyltransferase, EC 2.3.1.29
   Acetyl-CoA + Glycine <=> L-2-amino-3-oxobutanoic acid + CoA  (cytosol)
   Genes: 502801.6.64_4.peg

15. L-threonine dehydrogenase, EC 1.1.1.103
   NAD+ + L-threonine => L-2-amino-3-oxobutanoic acid + H+ + NADH  (cytosol)
   Genes: 502801.6.65.peg

16. L-Threonine Deaminase, EC 4.3.1.19
   L-threonine => 2-Oxobutanoate + Ammonium  (cytosol)
   Genes: 502801.6.158_3.peg or 502801.6.4457_3.peg

17. O-carbamoyl-L-serine ammonia-lyase (decarboxylating; pyruvate-forming)
   H2O + H+ + O-Carbamoyl-L-serine <=> CO2 + 2 Ammonium + Pyruvate  (cytosol)
   Genes: EL213_RS11750 [WP_011192152.1]

18. serine-pyruvate aminotransferase, EC 2.6.1.51
   Pyruvate + L-serine <=> L-alanine + 3-hydroxypyruvate  (cytosol)
   Genes: BZ16_RS01655 and BZ16_RS01655

19. glycerate dehydrogenase, EC 1.1.1.29
   H+ + 3-hydroxypyruvate + NADH <=> D-glycerate + NAD+  (cytosol)
   Genes: BZ16_RS17720 or BZ16_RS17720 or BZ16_RS17720

20. Glycerate dehydrogenase (NADP), EC 1.1.1.79, 1.1.1.81
   H+ + 3-hydroxypyruvate + NADPH <=> D-glycerate + NADP+  (cytosol)
   Genes: BZ16_RS17720 or BZ16_RS17720

21. 3-Phospho-D-glycerateNAD+ 2-oxidoreductase, EC 1.1.1.95
   3-Phospho-D-glycerate + NAD+ <=> 3-phosphonatooxypyruvate(3-) + H+ + NADH  (cytosol)
   Genes: 502801.6.1522.peg

22. Phosphoserine Transaminase, EC 2.6.1.52
   3-phosphonatooxypyruvate(3-) + L-glutamate => 2-Oxoglutarate + O-Phospho-L-serine  (cytosol)
   Genes: 502801.6.1640_2.peg

23. Phosphoserine Phosphatase (L-Serine), EC 3.1.3.3
   H2O + O-Phospho-L-serine => phosphate + L-serine  (cytosol)
   Genes: 502801.6.1553_4.peg or 502801.6.644_4.peg

24. glycine hydroxymethyltransferase
   L-serine + 5,6,7,8-Tetrahydrofolate => Glycine + H2O + 5,10-Methylenetetrahydrofolate  (cytosol)
   Genes: 502801.6.3243.peg

Genes: 502801.6.4324_2.peg, 502801.6.121.peg, 502801.6.4160.peg, 502801.6.661.peg, BZ16_RS03515, BZ16_RS03510, EL213_RS01195, BZ16_RS07915, EL213_RS07395, BZ16_RS13635, BZ16_RS13640, BZ16_RS13645, purN, BZ16_RS11550, BZ16_RS18705, 502801.6.3243.peg, 502801.6.64_4.peg, BZ16_RS17720, 502801.6.121_1.peg, 502801.6.661_1.peg, 502801.6.662_6.peg, EL213_RS11750, 502801.6.1522.peg, 502801.6.1640_2.peg, 502801.6.1553_4.peg, 502801.6.644_4.peg, BZ16_RS01655, 502801.6.1599.peg, 502801.6.65.peg, 502801.6.158_3.peg, 502801.6.4457_3.peg, 502801.6.663.peg

Subsystem: Glycine, serine, alanine, and threonine metabolism